folate transformations I in Pseudomonas putida KT2440
Subsystem of RA9 (SystemsBioinformatics/pub-data), a genome-scale metabolic model of Pseudomonas putida KT2440. It holds 8 reactions and 13 genes.

1. 5-formyltetrahydrofolate cycloligase;methenyltetrahydrofolate synthetase;5,10-methenyltetrahydrofolate synthetase;5-formyltetrahydrofolate cyclo-ligase, EC 6.3.3.2
   ATP + N5-Formyl-THF-Glu-N => 5-10-METHENYL-THF-GLU-N + ADP + phosphate  (system)
   Genes: PP_5203

2. 5,10-methylenetetrahydrofolate:NADP+ oxidoreductase;methylenetetrahydrofolate dehydrogenase;NADP-dependent methylenetetrahydrofolate dehydrogenase;NADP-dependent methylene tetrahydrofolate dehydrogenase;NADP+-dependent methylenetetrahydrofolate dehydrogenase, EC 1.5.1.5
   (-)CH2H4folate + NADP+ <=> 5-10-METHENYL-THF-GLU-N + NADPH  (system)
   Genes: PP_1945 or PP_2265

3. 5,10-methenyl-tetrahydropteroyl-[gamma-Glu] 5-hydrolase (decyclizing);methenyl tetrahydrofolate cyclohydrolase;5,10-methenyltetrahydrofolate 5-hydrolase (decyclizing);methenyltetrahydrofolate cyclohydrolase, EC 3.5.4.9
   5-10-METHENYL-THF-GLU-N + H2O <=> FORMYL-THF-GLU-N + H+  (system)
   Genes: PP_1945 or PP_2265

4. formyltetrahydrofolate deformylase;10-formyltetrahydrofolate hydrolase, EC 3.5.1.10
   FORMYL-THF-GLU-N + H2O => formate + H+ + H4PteGlun  (system)
   Genes: PP_0327 or PP_1367 or PP_1943

5. 5,10-methylenetetrahydrofolate:glycine hydroxymethyltransferase;serine hydroxymethyltransferase, EC 2.1.2.1
   L-serine + H4PteGlun <=> glycine + (-)CH2H4folate + H2O  (system)
   Genes: PP_0322 or PP_0671

6. glycine cleavage complex;glycine decarboxylase;gcv system
   glycine + NAD+ + H4PteGlun <=> ammonium + CO2 + (-)CH2H4folate + NADH  (system)
   Genes: PP_0988 or PP_5192 or PP_5194

7. 5,10-methylenetetrahydrofolate reductase;methylene tetrahydrofolate reductase, EC 1.5.1.20
   (-)CH2H4folate + NADH + H+ => 5-METHYL-THF-GLU-N + NAD+  (system)
   Genes: PP_4977

8. methionine synthase;cob(I)alamin-dependent methionine synthase, EC 2.1.1.13
   5-METHYL-THF-GLU-N + L-homocysteine => L-methionine + H4PteGlun  (system)
   Genes: PP_2375

Genes: PP_2375, PP_1945, PP_2265, PP_5203, PP_0322, PP_0671, PP_4977, PP_0988, PP_5192, PP_5194, PP_0327, PP_1367, PP_1943